Path2Models BMID000000141302: Biosynthesis of type II polyketide products
Organism: Corynebacterium variabile (strain DSM 44702 / JCM 12073 / NCIMB 30131)
1 reaction and 1 gene.
The model assigns no subsystems; reactions are grouped by the KEGG pathway of their KEGG reaction, so a group may be only a fragment of its pathway. Arrows are two-way because the pipeline did not curate directions.

reaction | equation | compartment | EC | gene rule | PMID
FMNH2:NAD+ oxidoreductase | 2 H(+) + NADH(2-) + flavin mononucleotide ⇌ FMNH2 + NAD(+) | intracellular | 1.5.1.-, 1.5.1.29, 1.5.1.39, 1.5.1.41, 1.5.1.42 | CVAR_0646 | -